2872_or_mb1_mdr_rdr_dp_mb2_lib_bz_fix (JorgeAEP/JorgeEspejel_MasterThesis): Aromatic Compound degradation
Organism: an organism or community that the file does not name
6 reactions and 4 genes.
The model file names no subsystems; reactions are grouped by the subsystem or pathway that their identifiers have in BiGG, VMH, KEGG or MetaCyc, so a group may be only a fragment of its pathway.

reaction | equation | compartment | EC | gene rule | PMID
BZALDH: Benzyl alcohol dehydrogenase | Benzyl alcohol + NAD+ ⇌ Benzaldehyde + H+ + NADH | cytosol | 1.1.1.1, 1.1.1.21, 1.1.1.90 | JOKHFD_00514 | -
BZSS: Benzylsuccinate synthase | Fumarate + Toluene ⇌ Benzylsuccinate | cytosol | 4.1.99.11 | - | -
BZSCT: Benzylsuccinate CoA-transferase | Benzylsuccinate + Succinyl-CoA ⇌ Benzylsuccinyl-CoA + Succinate | cytosol | 2.8.3.15 | - | -
BZSCD: Benzylsuccinyl-CoA dehydrogenase | FAD + Benzylsuccinyl-CoA ⇌ FADH2 + E-Phenylitaconyl-CoA | cytosol | - | - | -
PICH: Phenylitaconyl-CoA hydratase | H2O + E-Phenylitaconyl-CoA ⇌ (Hydroxymethylphenyl)succinyl-CoA | cytosol | 4.2.1.- | JOKHFD_03718 | -
HMPSCD: 2-[hydroxy(phenyl)methyl]-succinyl-CoA dehydrogenase | (Hydroxymethylphenyl)succinyl-CoA + NAD+ ⇌ H+ + NADH + O-Succinylbenzoyl-CoA | cytosol | - | JOKHFD_02246 and JOKHFD_02947 | -

Genes: JOKHFD_00514, JOKHFD_02246, JOKHFD_02947, JOKHFD_03718